Lactobacillus fermentum CECT 5716 (Tjmoutinho/Lactobacillus): Fatty acid biosynthesis
Organism: Limosilactobacillus fermentum CECT 5716
18 reactions and 5 genes.
The model file names no subsystems; reactions are grouped by the subsystem or pathway that their identifiers have in BiGG, VMH, KEGG or MetaCyc, so a group may be only a fragment of its pathway.

- NADH + 2 H+ + (2E)-Dodecenoyl-[acp] => NAD + Dodecanoyl-ACP in the cytosol. Dodecanoyl-[acyl-carrier protein]:malonyl-CoA C-acyltransferase(decarboxylating, oxoacyl- and enoyl-reducing) (EC 1.3.1.9, 2.3.1.86), encoded by 712938_._3_._peg_._285.
- Dodecanoyl-ACP + Malonyl-acyl-carrierprotein- => CO2 + 3-oxotetradecanoyl-acp + ACP in the cytosol. dodecanoyl-[acyl-carrier-protein]:malonyl-[acyl-carrier-protein] C-acyltransferase (decarboxylating) (EC 2.3.1.179, 2.3.1.180, 2.3.1.41), encoded by (712938_._3_._peg_._273 or 712938_._3_._peg_._274) and 712938_._3_._peg_._278.
- CoA + H+ + hexadecanoyl-acp <=> Palmitoyl-CoA + ACP in the cytosol. [Acyl-carrier-protein] acetyltransferase, encoded by 712938_._3_._peg_._276.
- H+ + Malonyl-CoA + ACP <=> CoA + Malonyl-acyl-carrierprotein- in the cytosol. Malonyl-CoA:[acyl-carrier-protein] S-malonyltransferase (EC 2.3.1.39, 2.3.1.85, 2.3.1.86), encoded by 712938_._3_._peg_._276.
- Butyryl-ACP + Malonyl-acyl-carrierprotein- => CO2 + 3-Oxohexanoyl-[acp] + ACP in the cytosol. butyryl-[acyl-carrier protein]:malonyl-[acyl-carrier-protein] C-acyltransferase (decarboxylating) (EC 2.3.1.179, 2.3.1.180, 2.3.1.41), encoded by (712938_._3_._peg_._273 or 712938_._3_._peg_._274) and 712938_._3_._peg_._278.
- Acetyl-CoA + ACP <=> CoA + Acetyl-ACP in the cytosol. acetyl-CoA:[acyl-carrier-protein] S-acetyltransferase (EC 2.3.1.179, 2.3.1.180, 2.3.1.38), encoded by (712938_._3_._peg_._273 or 712938_._3_._peg_._274) and 712938_._3_._peg_._278.
- Malonyl-acyl-carrierprotein- + Acetyl-ACP => CO2 + Acetoacetyl-ACP + ACP in the cytosol. Acyl-[acyl-carrier-protein]:malonyl-[acyl-carrier-protein] C-acyltransferase (decarboxylating) (EC 2.3.1.179, 2.3.1.180, 2.3.1.41), encoded by (712938_._3_._peg_._273 or 712938_._3_._peg_._274) and 712938_._3_._peg_._278.
- H+ + Hexanoyl-ACP + Malonyl-acyl-carrierprotein- => CO2 + 3-oxooctanoyl-acp + ACP in the cytosol. hexanoyl-[acyl-carrier protein]:malonyl-[acyl-carrier-protein] C-acyltransferase (decarboxylating) (EC 2.3.1.179, 2.3.1.180, 2.3.1.41), encoded by (712938_._3_._peg_._273 or 712938_._3_._peg_._274) and 712938_._3_._peg_._278.
- Decanoyl-ACP + Malonyl-acyl-carrierprotein- => CO2 + 3-oxododecanoyl-acp + ACP in the cytosol. Decanoyl-[acyl-carrier protein]:malonyl-[acyl-carrier-protein] C-acyltransferase (decarboxylating) (EC 2.3.1.179, 2.3.1.180, 2.3.1.41), encoded by (712938_._3_._peg_._273 or 712938_._3_._peg_._274) and 712938_._3_._peg_._278.
- Myristoyl-ACP + Malonyl-acyl-carrierprotein- => CO2 + 3-oxohexadecanoyl-acp + ACP in the cytosol. Tetradecanoyl-[acyl-carrier protein]:malonyl-[acyl-carrier-protein] C-acyltransferase (decarboxylating) (EC 2.3.1.179, 2.3.1.180, 2.3.1.41), encoded by (712938_._3_._peg_._273 or 712938_._3_._peg_._274) and 712938_._3_._peg_._278.
- Octanoyl-ACP + Malonyl-acyl-carrierprotein- => CO2 + 3-oxodecanoyl-acp + ACP in the cytosol. Octanoyl-[acyl-carrier protein]:malonyl-[acyl-carrier-protein] C-acyltransferase (decarboxylating) (EC 2.3.1.179, 2.3.1.180, 2.3.1.41), encoded by (712938_._3_._peg_._273 or 712938_._3_._peg_._274) and 712938_._3_._peg_._278.
- NADH + 2 H+ + (2E)-Decenoyl-[acp] => NAD + Decanoyl-ACP in the cytosol. Decanoyl-[acyl-carrier protein]:malonyl-CoA C-acyltransferase(decarboxylating, oxoacyl- and enoyl-reducing) (EC 1.3.1.9, 2.3.1.86), encoded by 712938_._3_._peg_._285.
- NADH + 2 H+ + But-2-enoyl-[acyl-carrier protein] => NAD + Butyryl-ACP in the cytosol. Butyryl-[acyl-carrier protein]:malonyl-CoA C-acyltransferase(decarboxylating, oxoacyl- and enoyl-reducing) (EC 1.3.1.9, 2.3.1.86), encoded by 712938_._3_._peg_._285.
- NADH + H+ + (2E)-Octadecenoyl-[acp] <=> NAD + Stearoyl-[acyl-carrier protein] in the cytosol. rxn07579 (EC 1.3.1.-, 1.3.1.9), encoded by 712938_._3_._peg_._285.
- NADH + H+ + (2E)-Octenoyl-[acp] => NAD + Octanoyl-ACP in the cytosol. Octanoyl-[acyl-carrier protein]:malonyl-CoA C-acyltransferase(decarboxylating, oxoacyl- and enoyl-reducing) (EC 1.3.1.9, 2.3.1.86), encoded by 712938_._3_._peg_._285.
- NADH + H+ + (2E)-Hexadecenoyl-[acp] => NAD + hexadecanoyl-acp in the cytosol. Hexadecanoyl-[acyl-carrier protein]:malonyl-CoA C-acyltransferase(decarboxylating, oxoacyl- and enoyl-reducing) (EC 1.3.1.9, 2.3.1.86), encoded by 712938_._3_._peg_._285.
- NADH + 2 H+ + (2E)-Tetradecenoyl-[acp] => NAD + Myristoyl-ACP in the cytosol. Tetradecanoyl-[acyl-carrier protein]:malonyl-CoA C-acyltransferase(decarboxylating, oxoacyl- and enoyl-reducing) (EC 1.3.1.9, 2.3.1.86), encoded by 712938_._3_._peg_._285.
- NADH + H+ + (2E)-Hexenoyl-[acp] => NAD + Hexanoyl-ACP in the cytosol. Hexanoyl-[acyl-carrier protein]:malonyl-CoA C-acyltransferase(decarboxylating, oxoacyl- and enoyl-reducing) (EC 1.3.1.9, 2.3.1.86), encoded by 712938_._3_._peg_._285.

Genes: 712938_._3_._peg_._273, 712938_._3_._peg_._274, 712938_._3_._peg_._278, 712938_._3_._peg_._285, 712938_._3_._peg_._276